Organism: Saccharomyces cerevisiae
Category: Metabolite Pathway / Metabolic

Summary:
The biosynthesis of cardiolipin (CL) begins in the endoplasmic reticulum. Glycerone phosphate interacts with an NADPH resulting in the release of NADP and glycerol 3-phosphate. Glycerol 3-phosphate reacts with glycerol-3-phosphate O-acyltransferase resulting in the release of 1-acyl-sn-glycerol 3-phosphate (lysophosphatidic acid or LysoPA). The resulting compound reacts with an acyl-CoA via lysophosphatidate acyltransferase, resulting in the release of a phosphatidic acid (PA or 1,2-diacyl-sn-glycerol 3-phosphate). Phosphatidic acid is transported to the mitochondrial outer membrane. Once in, it gets transported into the mitochondrial inner membrane. The phosphatidic acid reacts with cytidine triphosphate through a phosphatidate cytidyltransferase resulting in the release of a CDP-diacylglycerol (CDP-DG). The resulting compound reacts with a glycerol 3-phosphate through a CDP-diacylglycerol-glycerol-3-phosphate 3-phosphatidyltransferase resulting in the release of cytidine monophosphate and phosphatidylglycerophosphate (PGP). PGP reacts with phosphatidylglycerophosphatase GEP4 resulting in the release of phosphatidylglycerol (PG). PG reacts with a CDP-DG through a cardiolipin synthase resulting in the release of CL and cytidine monophosphate. Cardiolipin remodelling begins with the removal of an acyl chain to form 1-monolysocardiolipin (1-MLCL) via the lipase Cld1p. This is followed by the enzyme Taz1p transferring an acyl chain from a phospholipid (e.g. phosphatidylcholine) to reform cardiolipin.

Steps:
1. Hydrogen Ion + Glycerone phosphate + NADPH => NADP + Glycerol 3-phosphate
2. (2E)-Hexadecenoyl-CoA + Glycerol 3-phosphate => Coenzyme A + 1-palmitoylglycerol 3-phosphate; catalyst: Glycerol-3-phosphate O-acyltransferase (GPT2, SCT1)
3. Palmityl-CoA + 1-palmitoylglycerol 3-phosphate => Coenzyme A + PA(14:0/16:0); catalyst: oleoyl-CoA: lysophosphatidate acyltransferase (LOA1, ALE1, TGL4, SLC1, TGL5)
4. Transport: PA(14:0/16:0) [Mitochondrial Outer Membrane] => PA(14:0/16:0) [Inner Membrane]; transporter: Ups1/Mdm35p heterodimer (UPS1, MDM35)
5. Transport: PA(14:0/16:0) [Endoplasmic Reticulum] => PA(14:0/16:0) [Mitochondrial Outer Membrane]; transporter: ERMES COMPLEX (MMM1, MDM12, MDM10, MDM34)
6. Cytidine triphosphate + Hydrogen Ion + PA(14:0/16:0) => CDP-DG(14:0/16:0) + Pyrophosphate; catalyst: Phosphatidate cytidylyltransferase (CDS1, TAM41); EC 2.7.7.41
7. CDP-DG(14:0/16:0) + Glycerol 3-phosphate => PGP(14:0/16:0) + Cytidine monophosphate + Hydrogen Ion; catalyst: CDP-diacylglycerol--glycerol-3-phosphate 3-phosphatidyltransferase (PGS1); EC 2.7.8.5
8. PGP(14:0/16:0) + Water => PG(14:0/16:0) + Phosphate; catalyst: Phosphatidylglycerophosphatase GEP4, mitochondrial (GEP4); EC 3.1.3.27
9. PG(14:0/16:0) + CDP-DG(16:0/16:0) => Cytidine monophosphate + CL(14:0/16:0/20:0/22:1(11Z)) + Hydrogen Ion; catalyst: Cardiolipin synthase (CMP-forming) (CRD1); EC 2.7.8.41
10. CL(14:0/16:0/20:0/22:1(11Z)) => CL(14:0/16:0/20:0/22:1(11Z)) (the change is not specified)
11. CL(14:0/16:0/20:0/22:1(11Z)) => 1-MLCL(0:0/14:0/16:0/20:0); catalyst: lipase Cldp1 (CENPK1137D_3078)
12. 1-MLCL(0:0/14:0/16:0/20:0) => 2-MLCL(14:0/16:0/20:0/0:0)
13. 2-MLCL(14:0/16:0/20:0/0:0) => 2-MLCL(14:0/16:0/20:0/0:0) (the change is not specified)
14. 2-MLCL(14:0/16:0/20:0/0:0) => CL(14:0/16:0/20:0/22:1(11Z)); catalyst: transacylase Taz1p (CENPK1137D_1833)

Proteins:
Glycerol-3-phosphate O-acyltransferase 2 (GPT2, P36148); Glycerol-3-phosphate O-acyltransferase 1 (SCT1, P32784); acyl-CoA:lyso-phospholipid acyltransferase (ALE1, Q08548); Probable 1-acyl-sn-glycerol-3-phosphate acyltransferase (SLC1, P33333); Lipase 4 (TGL4, P36165); Lysophosphatidic acid:oleoyl-CoA acyltransferase 1 (LOA1, Q06508); Lipase 5 (TGL5, Q12043); CDP-diacylglycerol--glycerol-3-phosphate 3-phosphatidyltransferase (PGS1, P25578); Phosphatidate cytidylyltransferase, mitochondrial (TAM41, P53230); Phosphatidylglycerophosphatase GEP4, mitochondrial (GEP4, P38812); Protein UPS1, mitochondrial (UPS1, Q05776); Mitochondrial distribution and morphology protein 34 (MDM34, P53083); Phosphatidate cytidylyltransferase (CDS1, P38221); Mitochondrial distribution and morphology protein 35 (MDM35, O60200); Maintenance of mitochondrial morphology protein 1 (MMM1, P41800); Mitochondrial distribution and morphology protein 10 (MDM10, P18409); Mitochondrial distribution and morphology protein 12 (MDM12, Q92328); Cardiolipin synthase (CMP-forming) (CRD1, Q07560); lipase Cldp1 (CENPK1137D_3078, N1P9W4); transacylase Taz1p (CENPK1137D_1833, N1NWI7)

Metabolites:
(2E)-Hexadecenoyl-CoA; 1-MLCL(0:0/14:0/16:0/20:0); 1-palmitoylglycerol 3-phosphate; 2-MLCL(14:0/16:0/20:0/0:0); CDP-DG(14:0/16:0); CDP-DG(16:0/16:0); CL(14:0/16:0/20:0/22:1(11Z)); Coenzyme A; Cytidine monophosphate; Cytidine triphosphate; Glycerol 3-phosphate; Glycerone phosphate; Hydrogen Ion; NADP; NADPH; PA(14:0/16:0); PG(14:0/16:0); PGP(14:0/16:0); Palmityl-CoA; Phosphate; Pyrophosphate; Water

References:
PMID 8196651, PMID 7961476, PMID 15210723, PMID 7476212, PMID 8789261, PMID 9169874, PMID 11544256, PMID 8196765, PMID 24374639, PMID 7608137, PMID 1332308, PMID 8972579, PMID 8203164

Pathway: Cardiolipin Biosynthesis CL(14:0/16:0/20:0/22:1(11Z)) (SMP0008188, PW009046)